Gut microbiome atlas model msp_0193: Peptidoglycan biosynthesis
Organism: [Clostridium] scindens 1 (metagenomic species pangenome msp_0193)
9 reactions.
The model file names no subsystems; reactions are grouped by the subsystem or pathway that their identifiers have in BiGG, VMH, KEGG or MetaCyc, so a group may be only a fragment of its pathway.

1. UDP-N-acetylmuramoyl-L-alanyl-D-glutamyl-L-lysine:alanyl-D-alanine, EC 6.3.2.10
   ATP + Ala-Ala + UDP-N-acetylmuramoyl-L-alanyl-D-glutamyl-L-lysine => ADP + Phosphate + H+ + UDP-N-acetylmuramoyl-L-alanyl-D-glutamyl-L-lysyl-D-alanyl-D-alanine  (cytosol)

2. UDP-N-acetylmuramoyl-L-alanyl-D-glutamyl-L-lysine:alanyl-D-alanine, EC 6.3.2.10
   ATP + Ala-Ala + UDP-N-acetylmuramoyl-L-alanyl-gamma-D-glutamyl-L-lysine => ADP + Phosphate + H+ + UDPMurAc(oyl-L-Ala-D-gamma-Glu-L-Lys-D-Ala-D-Ala)  (cytosol)

3. UDPMurAc(oyl-L-Ala-D-gamma-Glu-L-Lys-D-Ala-D-Ala):undecaprenyl-, EC 2.7.8.13
   Undecaprenylphosphate + UDPMurAc(oyl-L-Ala-D-gamma-Glu-L-Lys-D-Ala-D-Ala) <=> UMP + MurAc(oyl-L-Ala-D-gamma-Glu-L-Lys-D-Ala-D-Ala)-diphospho- undecaprenol  (cytosol)

4. UDPMurAc(oyl-L-Ala-D-gamma-Glu-L-Lys-D-Ala-D-Ala):undecaprenyl-, EC 2.7.8.13
   Undecaprenylphosphate + UDP-N-acetylmuramoyl-L-alanyl-D-glutamyl-6-carboxy-L-lysyl-D-alanyl- D-alanine <=> UMP + Undecaprenyl-diphospho-N-acetylmuramoyl-L-alanyl-D-glutamyl-meso-2-6-diaminopimeloyl-D-alanyl-D-alanine  (cytosol)

5. UDP-N-acetylglucosamine-N-acetylmuramyl-(pentapeptide)pyrophosphoryl-undecaprenol N-acetylglucosamine transferase, EC 2.4.1.227
   UDP-N-acetylglucosamine + Undecaprenyl-diphospho-N-acetylmuramoyl-L-alanyl-D-glutamyl-meso-2-6-diaminopimeloyl-D-alanyl-D-alanine <=> UDP + Undecaprenyl-diphospho-N-acetylmuramoyl--N-acetylglucosamine-L-ala-D-glu-meso-2-6-diaminopimeloyl-D-ala-D-ala  (cytosol)

6. UDP-N-acetylglucosamine-N-acetylmuramyl-(pentapeptide)pyrophosphoryl-undecaprenol N-acetylglucosamine transferase, EC 2.4.1.227
   UDP-N-acetylglucosamine + MurAc(oyl-L-Ala-D-gamma-Glu-L-Lys-D-Ala-D-Ala)-diphospho- undecaprenol <=> UDP + Undecaprenyl-diphospho-N-acetylmuramoyl-(N-acetylglucosamine)-L-alanyl-gamma-D-glutamyl-L-lysyl-D-alanyl-D-alanine  (cytosol)

7. Undecaprenyl-diphospho-N-acetylmuramoyl-(N-acetylglucosamine)-, EC 6.3.1.2
   ATP + NH3 + Undecaprenyl-diphospho-N-acetylmuramoyl-(N-acetylglucosamine)-L-alanyl-gamma-D-glutamyl-L-lysyl-D-alanyl-D-alanine => ADP + Phosphate + H+ + Undecaprenyl-diphospho-N-acetylmuramoyl-(N-acetylglucosamine)-L-alanyl-D-isoglutaminyl-L-lysyl-D-alanyl-D-alanine  (cytosol)

8. ATP:undecaprenol phosphotransferase, EC 2.7.1.66
   ATP + Undecaprenol => ADP + Undecaprenylphosphate  (cytosol)

9. Undecaprenyl-diphosphate phosphohydrolase, EC 3.6.1.27
   H2O + Bactoprenyl diphosphate => Phosphate + H+ + Undecaprenylphosphate  (cytosol)